AGORA 1.03 Clostridium asparagiforme DSM 15981: Vitamin B6 metabolism
Organism: Clostridium asparagiforme DSM 15981
8 reactions and 9 genes.

1. Erythrose 4-phosphate dehydrogenase, EC 1.2.1.72
   D-Erythrose 4-phosphate + H2O + NAD+ ⇌ 4-Phospho-D-erythronate + 2 H+ + NADH  (cytosol)
   Genes: 518636.5.peg.1728

2. O-Phospho-4-hydroxy-L-threonine:2-oxoglutarate aminotransferase, EC 2.6.1.52
   L-glutamate(1-) + 2-Oxo-3-hydroxy-4-phosphobutanoate ⇌ 2-Oxoglutarate + O-Phospho-4-hydroxy-L-threonine  (cytosol)
   Genes: 518636.5.peg.2034

3. 4-Hydroxy-L-threonine synthase, EC 4.2.3, 4.2.3.1
   H2O + O-Phospho-4-hydroxy-L-threonine → 4-Hydroxy-L-threonine + phosphate  (cytosol)
   Genes: 518636.5.peg.299

4. NAD-dependent threonine 4-phosphate dehydrogenase
   NAD+ + O-Phospho-4-hydroxy-L-threonine ⇌ 2-Amino-3-oxo-4-phosphonooxybutyrate + H+ + NADH  (cytosol)
   Genes: 518636.5.peg.1796 or 518636.5.peg.2375 or 518636.5.peg.3816 or 518636.5.peg.701

5. 4-hydroxythreonine-4-phosphate dehydrogenase
   2-Amino-3-oxo-4-phosphonooxybutyrate + H+ → 3-Amino-2-oxopropyl phosphate + CO2  (cytosol)

6. Pyridoxamine Kinase, EC 2.7.1.35
   ATP + Pyridoxamine → ADP + H+ + Pyridoxamine 5-phosphate  (cytosol)
   Genes: 518636.5.peg.2884 or 518636.5.peg.4463

7. Pyridoxal Kinase, EC 2.7.1.35
   ATP + Pyridoxal → ADP + H+ + Pyridoxal 5-phosphate  (cytosol)
   Genes: 518636.5.peg.2884 or 518636.5.peg.4463

8. Pyridoxine Kinase, EC 2.7.1.35
   ATP + Pyridoxine → ADP + H+ + Pyridoxine 5-phosphate  (cytosol)
   Genes: 518636.5.peg.2884 or 518636.5.peg.4463

Genes: 518636.5.peg.299, 518636.5.peg.1728, 518636.5.peg.2034, 518636.5.peg.1796, 518636.5.peg.2375, 518636.5.peg.3816, 518636.5.peg.701, 518636.5.peg.2884, 518636.5.peg.4463